One subsystem of AGORA2 Escherichia coli KTE126, a genome-scale metabolic model of Escherichia coli KTE126, version 2.01: 9 reactions and 12 genes.

- Fe2+ + Protoporphyrin -> 2 proton + Protoheme in the cytosol. Ferrochelatase, Cytosol, encoded by A1YC_RS15275. MetaNetX MNXR70157.
- Farnesyl diphosphate + Water + Protoheme -> Heme O + Diphosphate in the cytosol. Heme O synthase (EC 2.5.1.-), encoded by A1YC_RS15500. MetaNetX MNXR83103.
- L-Glutamate 1-semialdehyde <-> 5-Amino-4-oxopentanoate in the cytosol. glutamate-1-semialdehyde aminotransferase (EC 5.4.3.8), encoded by A1YC_RS20510. MetaNetX MNXR2422.
- 2 5-Amino-4-oxopentanoate -> 2 Water + proton + Porphobilinogen in the cytosol. Porphobilinogen Synthase (EC 4.2.1.24), encoded by A1YC_RS15770 or WP_000444012.1. Rhea 24067; KEGG R00036; MetaNetX MNXR103095.
- Water + 4 Porphobilinogen -> Hydroxymethylbilane + 4 Ammonium in the cytosol. Hydroxymethylbilane Synthase (EC 2.5.1.61, 4.3.1.8), encoded by A1YC_RS01635. Rhea 13188; KEGG R00084; MetaNetX MNXR100658.
- Hydroxymethylbilane -> Water + Uroporphyrinogen III in the cytosol. Uroporphyrinogen-Iii Synthase (EC 4.2.1.75), encoded by (A1YC_RS01640 or WP_000026067.1) or (WP_001275898.1 or A1YC_RS15865). KEGG R03165; MetaNetX MNXR105139.
- 4 proton + Uroporphyrinogen III -> 4 Carbon dioxide + Coproporphyrinogen III in the cytosol. Uroporphyrinogen Decarboxylase (Uroporphyrinogen Iii) (EC 4.1.1.37), encoded by A1YC_RS00575. KEGG R03197; MetaNetX MNXR105140.
- Coproporphyrinogen III + 2 proton + O2 -> 2 Carbon dioxide + 2 Water + Protoporphyrinogen IX in the cytosol. Coproporphyrinogen Oxidase (O2 Required) (EC 1.3.3.3), encoded by A1YC_RS05540. Rhea 18260; KEGG R03220; MetaNetX MNXR96880.
- UroporphyrinogenI + 4 proton -> 4 Carbon dioxide + Coproporphyrinogen I in the cytosol. uroporphyrinogen decarboxylase (uroporphyrinogen I) (EC 4.1.1.37), encoded by A1YC_RS00575. MetaNetX MNXR5289.

Subsystem: Heme synthesis